One subsystem of E. coli iJR904 (bioasp/meneco-pp), a genome-scale metabolic model of an organism or community that the file does not name: 22 reactions.
The model file names no subsystems; reactions are grouped by the subsystem or pathway that their identifiers have in BiGG, VMH, KEGG or MetaCyc, so a group may be only a fragment of its pathway.

1. Phosphoribosylaminoimidazolecarboxamide formyltransferase, EC 2.1.2.3
   10-Formyltetrahydrofolate + 5-Amino-1-(5-Phospho-D-ribosyl)imidazole-4-carboxamide ⇌ 5,6,7,8-Tetrahydrofolate + 5-Formamido-1-(5-phospho-D-ribosyl)imidazole-4-carboxamide  (cytosol)

2. IMP cyclohydrolase, EC 2.1.2.3, 3.5.4.10
   H2O + IMP C10H11N4O8P ⇌ 5-Formamido-1-(5-phospho-D-ribosyl)imidazole-4-carboxamide  (cytosol)

3. Phosphoribosylaminoimidazole carboxylase (mutase rxn), EC 5.4.99.18
   5-amino-1-(5-phospho-D-ribosyl)imidazole-4-carboxylate ⇌ 5-phosphoribosyl-5-carboxyaminoimidazole  (cytosol)

4. Aspartate carbamoyltransferase, EC 2.1.3.2
   asp-L + Carbamoyl phosphate → H+ + Phosphate + N-Carbamoyl-L-aspartate  (cytosol)

5. Dihydroorotase, EC 3.5.2.3
   (S)-Dihydroorotate + H2O ⇌ H+ + N-Carbamoyl-L-aspartate  (cytosol)

6. CTP synthase (glutamine), EC 6.3.4.2
   ATP C10H12N5O13P3 + gln-L + H2O + UTP C9H11N2O15P3 → ADP C10H12N5O10P2 + 2 H+ + glu-L + CTP C9H12N3O14P3 + Phosphate  (cytosol)

7. Dihydoorotic acid dehydrogenase (quinone8)
   (S)-Dihydroorotate + Ubiquinone-8 → Orotate C5H3N2O4 + Ubiquinol-8  (cytosol)

8. Orotate phosphoribosyltransferase, EC 2.4.2.10
   Orotidine 5'-phosphate + Diphosphate ⇌ Orotate C5H3N2O4 + 5-Phospho-alpha-D-ribose 1-diphosphate  (cytosol)

9. Glutamine phosphoribosyldiphosphate amidotransferase, EC 2.4.2.14
   gln-L + H2O + 5-Phospho-alpha-D-ribose 1-diphosphate → glu-L + Diphosphate + 5-Phospho-beta-D-ribosylamine  (cytosol)

10. Phosphoribosylglycinamide synthase, EC 6.3.4.13
   ATP C10H12N5O13P3 + Glycine + 5-Phospho-beta-D-ribosylamine ⇌ ADP C10H12N5O10P2 + H+ + N1-(5-Phospho-D-ribosyl)glycinamide + Phosphate  (cytosol)

11. GAR transformylase-T, EC 2.1.2, 2.1.2.-
   ATP C10H12N5O13P3 + Formate + N1-(5-Phospho-D-ribosyl)glycinamide → N2-Formyl-N1-(5-phospho-D-ribosyl)glycinamide + ADP C10H12N5O10P2 + H+ + Phosphate  (cytosol)

12. Phosphoribosylformylglycinamidine synthase, EC 6.3.5.3
   ATP C10H12N5O13P3 + N2-Formyl-N1-(5-phospho-D-ribosyl)glycinamide + gln-L + H2O → ADP C10H12N5O10P2 + H+ + glu-L + Phosphate + 2-(Formamido)-N1-(5-phospho-D-ribosyl)acetamidine  (cytosol)

13. Phosphoribosylaminoimidazole synthase, EC 6.3.3.1
   ATP C10H12N5O13P3 + 2-(Formamido)-N1-(5-phospho-D-ribosyl)acetamidine → ADP C10H12N5O10P2 + 2 H+ + Phosphate + 5-amino-1-(5-phospho-D-ribosyl)imidazole  (cytosol)

14. Phosphoribosylaminoimidazole carboxylase, EC 6.3.4.18
   5-amino-1-(5-phospho-D-ribosyl)imidazole + ATP C10H12N5O13P3 + Bicarbonate → ADP C10H12N5O10P2 + H+ + Phosphate + 5-phosphoribosyl-5-carboxyaminoimidazole  (cytosol)

15. Dihydroorotic acid (menaquinone-8)
   (S)-Dihydroorotate + Menaquinone 8 → Menaquinol 8 + Orotate C5H3N2O4  (cytosol)

16. Orotidine-5'-phosphate decarboxylase, EC 4.1.1.23
   H+ + Orotidine 5'-phosphate → CO2 + UMP C9H11N2O9P  (cytosol)

17. Phosphoribosylaminoimidazolesuccinocarboxamide synthase, EC 6.3.2.6
   5-amino-1-(5-phospho-D-ribosyl)imidazole-4-carboxylate + asp-L + ATP C10H12N5O13P3 → ADP C10H12N5O10P2 + H+ + Phosphate + (S)-2-[5-Amino-1-(5-phospho-D-ribosyl)imidazole-4-carboxamido]succinate  (cytosol)

18. Adenylsuccinate lyase, EC 4.3.2.2
   N6-(1,2-Dicarboxyethyl)-AMP ⇌ Fumarate + AMP C10H12N5O7P  (cytosol)

19. Adenylosuccinate synthase, EC 6.3.4.4
   asp-L + GTP C10H12N5O14P3 + IMP C10H11N4O8P → 2 H+ + Phosphate + N6-(1,2-Dicarboxyethyl)-AMP + GDP C10H12N5O11P2  (cytosol)

20. GMP reductase, EC 1.7.1.7
   GMP C10H12N5O8P + 2 H+ + NADPH → IMP C10H11N4O8P + NADP+ + Ammonium  (cytosol)

21. IMP dehydrogenase, EC 1.1.1.205
   H2O + IMP C10H11N4O8P + NAD+ → H+ + Xanthosine 5'-phosphate + NADH  (cytosol)

22. GMP synthase, EC 6.3.5.2
   ATP C10H12N5O13P3 + gln-L + H2O + Xanthosine 5'-phosphate → 2 H+ + GMP C10H12N5O8P + glu-L + Diphosphate + AMP C10H12N5O7P  (cytosol)

Subsystem: Purine and Pyrimidine Biosynthesis